Glyoxylate and dicarboxylate metabolism in an organism or community that the file does not name
Subsystem of bg11-EX_photon_e:478.046-treatment_3h_34.5Context_Model (extrevaro/e-merlin), a genome-scale metabolic model of an organism or community that the file does not name. It holds 3 reactions and 3 genes.
The model file names no subsystems; reactions are grouped by the subsystem or pathway that their identifiers have in BiGG, VMH, KEGG or MetaCyc, so a group may be only a fragment of its pathway.

- Glyoxylate + L-Serine <=> Glycine + Hydroxypyruvate in the cytosol. Serine-glyoxilate aminotransferase (EC 2.6.1.45), encoded by SGL_RS11200.
- H2O + O2 + Glyoxylate <=> H+ + Hydrogen peroxide + Oxalate in the cytosol. Glyoxylate dehydrogenase (EC 1.2.3.5), encoded by SGL_RS11230.
- 2 Ferricytochrome c6 [periplasm] + Formate [cytosol] => H+ [cytosol] + CO2 [cytosol] + 2 Ferrocytochrome c6 [periplasm]. Formate Dehydrogenase (ferrocytochrome c6) (periplasm), encoded by SGL_RS06885.

Genes: SGL_RS11200, SGL_RS11230, SGL_RS06885